One subsystem of phaeogem Ectocarpus sp6 SP, a genome-scale metabolic model of Ectocarpus: 3 reactions and 14 genes.

- α-D-glucose 6-phosphate <=> β-D-fructofuranose 6-phosphate in the cytosol. beta-D-Glucose 6-phosphate ketol-isomerase, encoded by (Ecto_sp6_S_contig291_8710_1 and Ecto_sp6_S_contig291_8709_1 and Ecto_sp6_S_contig145_3831_1) or (Ecto_sp6_S_contig171_5008_1) or (Ecto_sp6_S_contig8_16970_1 and Ecto_sp6_S_contig276_8315_1) or (Ecto_sp6_S_contig291_8710_1 and Ecto_sp6_S_contig145_3831_1) or (Ecto_sp6_S_contig291_8709_1) or (Ecto_sp6_S_contig145_3831_1) or (Ecto_sp6_S_contig133_3176_1).
- β-D-fructofuranose 6-phosphate + L-glutamine <=> D-glucosamine 6-phosphate + L-glutamate in the cytosol. D-fructose-6-phosphate amidotransferase, encoded by (Ecto_sp6_S_contig13_2650_1) or (Ecto_sp6_S_contig97_18692_1) or (Ecto_sp6_S_contig47_12760_1) or (Ecto_sp6_S_contig47_12760_1 and Ecto_sp6_S_contig13_2650_1).
- UTP + N-acetyl-α-D-galactosamine 1-phosphate + H+ => diphosphate + UDP-N-acetyl-α-D-galactosamine in the cytosol. RXN-13760, encoded by (Ecto_sp6_S_contig6_14558_1) or (Ecto_sp6_S_contig280_8506_1 and Ecto_sp6_S_contig173_5026_1) or (Ecto_sp6_S_contig98_18805_1).

Genes: Ecto_sp6_S_contig13_2650_1, Ecto_sp6_S_contig97_18692_1, Ecto_sp6_S_contig47_12760_1, Ecto_sp6_S_contig291_8710_1, Ecto_sp6_S_contig291_8709_1, Ecto_sp6_S_contig145_3831_1, Ecto_sp6_S_contig171_5008_1, Ecto_sp6_S_contig8_16970_1, Ecto_sp6_S_contig276_8315_1, Ecto_sp6_S_contig133_3176_1, Ecto_sp6_S_contig6_14558_1, Ecto_sp6_S_contig280_8506_1, Ecto_sp6_S_contig173_5026_1, Ecto_sp6_S_contig98_18805_1

Subsystem: UDP-N-acetyl-D-galactosamine biosynthesis III